Pathway: Teichoic acid biosynthesis - Lactobacillus acidophilus NCFM
KEGG pathway lac00552
Organism: Lactobacillus acidophilus NCFM (Prokaryotes > Bacteria > Bacilli > Lactobacillus)
Genes are placed on KEGG's reference pathway by orthology. The organism may not use every step.
Class: Metabolism > Glycan biosynthesis and metabolism

## Reactions
* di-trans,poly-cis-Undecaprenyl diphosphate => di-trans,poly-cis-Undecaprenyl phosphate. di-trans,poly-cis-Undecaprenyl diphosphate + H2O <=> di-trans,poly-cis-Undecaprenyl phosphate + Orthophosphate (R05627, EC 3.6.1.27). Catalysed by undecaprenyl-diphosphatase: LBA1618.
* D-Alanine + (DAG)1 (Glc)2 (GlcNAc)1 (Gro)2 (*)1 (P)2 => (Ala)1 (DAG)1 (Glc)2 (GlcNAc)1 (Gro)2 (*)1 (P)2. ATP + D-Alanine + G13185 <=> AMP + Diphosphate + G13186 (R12812, EC 6.1.1.13). Catalysed by D-alanine--poly(phosphoribitol) ligase subunit 1: dltA (LBA1926); membrane protein involved in D-alanine export: dltB (LBA1925); D-alanine transfer protein: dltD (LBA1923); D-alanine--poly(phosphoribitol) ligase subunit 2: dltC (LBA1924).
* D-Alanine + (DAG)1 (Gal)2 (Glc)1 (Gro)2 (*)1 (P)2 => (Ala)1 (DAG)1 (Gal)2 (Glc)1 (Gro)2 (*)1 (P)2. ATP + D-Alanine + G13192 <=> AMP + Diphosphate + G13193 (R12904, EC 6.1.1.13). Catalysed by D-alanine--poly(phosphoribitol) ligase subunit 1: dltA; membrane protein involved in D-alanine export: dltB; D-alanine transfer protein: dltD; D-alanine--poly(phosphoribitol) ligase subunit 2: dltC.
* UDP-N-acetyl-D-glucosamine + di-trans,poly-cis-Undecaprenyl phosphate => N-Acetyl-alpha-D-glucosaminyl-diphospho-ditrans,octacis-undecaprenol. UDP-N-acetyl-D-glucosamine + di-trans,poly-cis-Undecaprenyl phosphate <=> N-Acetyl-alpha-D-glucosaminyl-diphospho-ditrans,octacis-undecaprenol + UMP (R12859, EC 2.7.8.33). Catalysed by UDP-GlcNAc:undecaprenyl-phosphate/decaprenyl-phosphate GlcNAc-1-phosphate transferase: LBA0668.
* N-Acetyl-alpha-D-glucosaminyl-diphospho-ditrans,octacis-undecaprenol + UDP-N-acetyl-D-mannosamine => N-Acetyl-beta-D-mannosaminyl-(1->4)-N-acetyl-alpha-D-glucosaminyl-diphospho-ditrans,octacis-undecaprenol. UDP-N-acetyl-D-mannosamine + N-Acetyl-alpha-D-glucosaminyl-diphospho-ditrans,octacis-undecaprenol <=> N-Acetyl-beta-D-mannosaminyl-(1->4)-N-acetyl-alpha-D-glucosaminyl-diphospho-ditrans,octacis-undecaprenol + UDP (R06129, EC 2.4.1.187). Catalysed by N-acetylglucosaminyldiphosphoundecaprenol N-acetyl-beta-D-mannosaminyltransferase: tagA (LBA0519).
* D-Alanine + alpha-Glycosylated WTA => (Ala)1 (Glc)1 (GlcNAc)1 (Gro)2 (ManNAc)1 (*)1 (P)2 (PP-Und)1. ATP + D-Alanine + alpha-Glycosylated WTA <=> AMP + Diphosphate + G13180 (R12863, EC 6.1.1.13). Catalysed by D-alanine--poly(phosphoribitol) ligase subunit 1: dltA; membrane protein involved in D-alanine export: dltB; D-alanine transfer protein: dltD; D-alanine--poly(phosphoribitol) ligase subunit 2: dltC.
* D-Alanine + beta-Glycosylated WTA => (Ala)1 (Glc)1 (GlcNAc)1 (Gro)1 (ManNAc)1 (Rib-ol)2 (*)1 (P)3 (PP-Und)1. ATP + D-Alanine + beta-Glycosylated WTA <=> AMP + Diphosphate + G13171 (R12867, EC 6.1.1.13). Catalysed by D-alanine--poly(phosphoribitol) ligase subunit 1: dltA; membrane protein involved in D-alanine export: dltB; D-alanine transfer protein: dltD; D-alanine--poly(phosphoribitol) ligase subunit 2: dltC.
* D-Alanine + alpha-O-GlcNAcylated WTA => (Ala)1 (GlcNAc)2 (Gro)2 (ManNAc)1 (Rib-ol)1 (*)1 (P)3 (PP-Und)1. ATP + D-Alanine + alpha-O-GlcNAcylated WTA <=> AMP + Diphosphate + G13175 (R12871, EC 6.1.1.13). Catalysed by D-alanine--poly(phosphoribitol) ligase subunit 1: dltA; membrane protein involved in D-alanine export: dltB; D-alanine transfer protein: dltD; D-alanine--poly(phosphoribitol) ligase subunit 2: dltC.
* D-Alanine + beta-O-GlcNAcylated WTA => (Ala)1 (GlcNAc)2 (Gro)2 (ManNAc)1 (Rib-ol)1 (*)1 (P)3 (PP-Und)1. ATP + D-Alanine + beta-O-GlcNAcylated WTA <=> AMP + Diphosphate + G13177 (R12873, EC 6.1.1.13). Catalysed by D-alanine--poly(phosphoribitol) ligase subunit 1: dltA; membrane protein involved in D-alanine export: dltB; D-alanine transfer protein: dltD; D-alanine--poly(phosphoribitol) ligase subunit 2: dltC.
* D-Alanine + (GlcNAc)2 (Gro)2 (ManNAc)1 (Rib-ol)1 (*)1 (P)3 (PP-Und)1 => (Ala)1 (GlcNAc)2 (Gro)2 (ManNAc)1 (Rib-ol)1 (*)1 (P)3 (PP-Und)1. ATP + D-Alanine + G13178 <=> AMP + Diphosphate + G13179 (R12875, EC 6.1.1.13). Catalysed by D-alanine--poly(phosphoribitol) ligase subunit 1: dltA; membrane protein involved in D-alanine export: dltB; D-alanine transfer protein: dltD; D-alanine--poly(phosphoribitol) ligase subunit 2: dltC.
* Phosphatidylglycerol + Glc2-DAG => GroP-Glc2DAG. Phosphatidylglycerol + Glc2-DAG <=> 1,2-Diacyl-sn-glycerol + GroP-Glc2DAG (R12900, EC 2.7.8.20). Catalysed by lipoteichoic acid synthase: LBA0447, LBA0750.
* Phosphatidylglycerol + GroP-Glc2DAG => Polyglycerolphosphate lipoteichoic acid. n Phosphatidylglycerol + GroP-Glc2DAG <=> n 1,2-Diacyl-sn-glycerol + Polyglycerolphosphate lipoteichoic acid (R12901). Catalysed by lipoteichoic acid synthase: LBA0447, LBA0750.
* UDP-D-glucose + 1,2-Diacyl-sn-glycerol => alpha-Glc-DAG. UDP-D-glucose + 1,2-Diacyl-sn-glycerol <=> UDP + alpha-Glc-DAG (R12902, EC 2.4.1.337). Catalysed by 1,2-diacylglycerol 3-alpha-glucosyltransferase: LBA0444.
* UDP-D-galactose + alpha-Glc-DAG => GalGlc-DAG. UDP-D-galactose + alpha-Glc-DAG <=> UDP + GalGlc-DAG (R12903, EC 2.4.1.-). Catalysed by 1,2-diacylglycerol-3-alpha-glucose alpha-1,2-galactosyltransferase: LBA0445.
* Phosphatidylglycerol + GroP-Gal-Glc-DAG => Polyglycerolphosphate lipoteichoic acid. n Phosphatidylglycerol + GroP-Gal-Glc-DAG <=> n 1,2-Diacyl-sn-glycerol + Polyglycerolphosphate lipoteichoic acid (R12813). Catalysed by lipoteichoic acid synthase: LBA0447, LBA0750.

## Other genes on the map
* epsA (LBA1737): exopolysaccharide biosynthesis protein [K01005; EC 2.7.8.-]
* lytR (LBA1762): transcriptional regulator [K01005; EC 2.7.8.-]
* LBA0188: transcriptional regulator [K01005; EC 2.7.8.-]
